guanine and guanosine salvage II in an organism or community that the file does not name
Subsystem of B_producta (DriesClose/Validation-PaRMMoSaHN), a genome-scale metabolic model of an organism or community that the file does not name. It holds 19 reactions and 5 genes.

- H2O + Adenosine → Adenine + D-Ribose in the cytosol. Adenosine ribohydrolase (EC 3.2.2.1), encoded by OCPOBL_10760 or OCPOBL_10770. KEGG R01245; MetaNetX MNXR95459.
- H2O + Xanthosine ⇌ D-Ribose + XAN in the cytosol. Xanthosine ribohydrolase (EC 3.2.2.1), encoded by OCPOBL_10760 or OCPOBL_10770. KEGG R02143; MetaNetX MNXR105245.
- H2O + Nebularine ⇌ D-Ribose + Purine in the cytosol. N-D-ribosylpurine ribohydrolase (EC 3.2.2.1), encoded by OCPOBL_10760 or OCPOBL_10770. KEGG R02341; MetaNetX MNXR107451.
- H2O + Nebularine ⇌ Purine + beta-D-Ribofuranose in the cytosol. N-D-ribosylpurine ribohydrolase (EC 3.2.2.1), encoded by OCPOBL_10760 or OCPOBL_10770.
- H2O + Adenosine ⇌ Adenine + beta-D-Ribofuranose in the cytosol. Adenosine ribohydrolase (EC 3.2.2.1), encoded by OCPOBL_10760 or OCPOBL_10770.
- PRPP + Adenine → PPi + H+ + AMP in the cytosol. AMP:diphosphate phospho-D-ribosyltransferase (EC 2.4.2.8), encoded by OCPOBL_10820 or OCPOBL_27605. KEGG R00190; MetaNetX MNXR95482.
- H2O + Guanosine ⇌ Guanine + beta-D-Ribofuranose in the cytosol. Guanosine ribohydrolase (EC 3.2.2.1), encoded by OCPOBL_10760 or OCPOBL_10770.
- PRPP + Guanine → PPi + H+ + GMP in the cytosol. GMP:diphosphate 5-phospho-alpha-D-ribosyltransferase (EC 2.4.2.22), encoded by OCPOBL_10820 or OCPOBL_27605 or OCPOBL_27870. KEGG R01229; MetaNetX MNXR100409.
- H2O + Inosine ⇌ HYXN + beta-D-Ribofuranose in the cytosol. Inosine ribohydrolase (EC 3.2.2.1), encoded by OCPOBL_10760 or OCPOBL_10770.
- PRPP + HYXN → PPi + H+ + IMP in the cytosol. IMP:diphosphate phospho-D-ribosyltransferase (EC 2.4.2.8), encoded by OCPOBL_27605. KEGG R01132; MetaNetX MNXR100752.
- H2O + Xanthosine ⇌ XAN + beta-D-Ribofuranose in the cytosol. Xanthosine ribohydrolase (EC 3.2.2.1), encoded by OCPOBL_10760 or OCPOBL_10770.
- PRPP + XAN → PPi + H+ + XMP in the cytosol. XMP:pyrophosphate phosphoribosyltransferase (EC 2.4.2.22), encoded by OCPOBL_27605 or OCPOBL_27870. KEGG R02142; MetaNetX MNXR105243.
- H2O + N-Ribosylnicotinamide → H+ + D-Ribose + Nicotinamide in the cytosol. N-Ribosylnicotinamide ribohydrolase (EC 3.2.2.1), encoded by OCPOBL_10760 or OCPOBL_10770. KEGG R01273; MetaNetX MNXR106899.
- H2O + Guanosine → D-Ribose + Guanine in the cytosol. Guanosine ribohydrolase (EC 3.2.2.1), encoded by OCPOBL_10760 or OCPOBL_10770. KEGG R01677; MetaNetX MNXR100392.
- H2O + Inosine → D-Ribose + HYXN in the cytosol. Inosine ribohydrolase (EC 3.2.2.1), encoded by OCPOBL_10760 or OCPOBL_10770. KEGG R01770; MetaNetX MNXR100844.
- PRPP + Mercaptopurine ⇌ PPi + 6-Thioinosine 5'-monophosphate in the cytosol. 6-thioinosine 5'-monophosphate:diphosphate phospho-D-ribosyltransferase (EC 2.4.2.8), encoded by OCPOBL_27605. KEGG R08237; MetaNetX MNXR95099.
- PRPP + 6-Methylmercaptopurine → PPi + 6-Methylthioinosine-5'-monophosphate in the cytosol. 6-methylthiopurine 5'-monophosphate ribonucleotide:diphosphate phospho-D-ribosyltransferase (EC 2.4.2.8), encoded by OCPOBL_27605. KEGG R08238; MetaNetX MNXR111796.
- PRPP + Thioguanine ⇌ PPi + 6-Thioguanosine monophosphate in the cytosol. 6-thioguanosine monophosphate:diphosphate phospho-D-ribosyltransferase (EC 2.4.2.8), encoded by OCPOBL_27605. KEGG R08245; MetaNetX MNXR104799.
- H2O + N-Ribosylnicotinamide → H+ + Nicotinamide + beta-D-Ribofuranose in the cytosol. N-ribosylnicotinamide ribohydrolase (EC 3.2.2.1), encoded by OCPOBL_10760 or OCPOBL_10770.

Genes: OCPOBL_10820, OCPOBL_27605, OCPOBL_27870, OCPOBL_10760, OCPOBL_10770